One subsystem of Carnobacterium_maltaromaticum_S41_bc36_testmultiplegenomes (TheMEMOLab/SalmonMicrobialGenomeAtlas_SMGA), a genome-scale metabolic model of Carnobacterium maltaromaticum: 14 reactions and 14 genes.

1. Cytosine Deaminase, EC 3.5.4.1
   cytosine + H2O + H+ -> Ammonium + uracil  (cytosol)
   Genes: Carnobacterium_maltaromaticum_S41_bc36__testmultiplegenomes.RAST.CDS.2174 or Carnobacterium_maltaromaticum_S41_bc36__testmultiplegenomes.RAST.CDS.1652 or Carnobacterium_maltaromaticum_S41_bc36__testmultiplegenomes.RAST.CDS.547

2. Pyrimidine-Nucleoside Phosphorylase (Uracil), EC 2.4.2.2, 2.4.2.3
   phosphate + Uridine <-> alpha-D-Ribose 1-phosphate + uracil  (cytosol)
   Genes: Carnobacterium_maltaromaticum_S41_bc36__testmultiplegenomes.RAST.CDS.3153 or Carnobacterium_maltaromaticum_S41_bc36__testmultiplegenomes.RAST.CDS.3154

3. pyrimidine nucleoside phosphorylase cytosine
   cytosine + alpha-D-Ribose 1-phosphate <-> Cytidine + phosphate  (cytosol)
   Genes: Carnobacterium_maltaromaticum_S41_bc36__testmultiplegenomes.RAST.CDS.3153 or Carnobacterium_maltaromaticum_S41_bc36__testmultiplegenomes.RAST.CDS.3154

4. Cytidine Deaminase, EC 3.5.4.5
   Cytidine + H2O + H+ -> Ammonium + Uridine  (cytosol)
   Genes: Carnobacterium_maltaromaticum_S41_bc36__testmultiplegenomes.RAST.CDS.3148 or Carnobacterium_maltaromaticum_S41_bc36__testmultiplegenomes.RAST.CDS.2022

5. dCMP deaminase irreversible
   dCMP + H2O + H+ -> dUMP + Ammonium  (cytosol)
   Genes: Carnobacterium_maltaromaticum_S41_bc36__testmultiplegenomes.RAST.CDS.1600

6. 5-Nucleotidase (dUMP), EC 3.1.3.5, 3.1.3.89
   dUMP + H2O -> Deoxyuridine + phosphate  (cytosol)
   Genes: Carnobacterium_maltaromaticum_S41_bc36__testmultiplegenomes.RAST.CDS.209 or Carnobacterium_maltaromaticum_S41_bc36__testmultiplegenomes.RAST.CDS.4048 or Carnobacterium_maltaromaticum_S41_bc36__testmultiplegenomes.RAST.CDS.210 or Carnobacterium_maltaromaticum_S41_bc36__testmultiplegenomes.RAST.CDS.4049

7. DUTP Diphosphatase, EC 3.6.1.-, 3.6.1.23, 3.6.1.9
   dUTP + H2O -> dUMP + H+ + Diphosphate  (cytosol)
   Genes: Carnobacterium_maltaromaticum_S41_bc36__testmultiplegenomes.RAST.CDS.372

8. 5-Methylcytosine aminohydrolase
   5-Methylcytosine + H2O + H+ -> Ammonium + Thymine  (cytosol)
   Genes: Carnobacterium_maltaromaticum_S41_bc36__testmultiplegenomes.RAST.CDS.1652 or Carnobacterium_maltaromaticum_S41_bc36__testmultiplegenomes.RAST.CDS.2174 or Carnobacterium_maltaromaticum_S41_bc36__testmultiplegenomes.RAST.CDS.547

9. Thymidine Phosphorylase, EC 2.4.2.2, 2.4.2.4
   phosphate + Thymidine <-> 2-Deoxy-D-ribose 1-phosphate + Thymine  (cytosol)
   Genes: Carnobacterium_maltaromaticum_S41_bc36__testmultiplegenomes.RAST.CDS.3154 or Carnobacterium_maltaromaticum_S41_bc36__testmultiplegenomes.RAST.CDS.3153

10. 5-Nucleotidase (UMP), EC 3.1.3.5
   H2O + UMP -> phosphate + Uridine  (cytosol)
   Genes: Carnobacterium_maltaromaticum_S41_bc36__testmultiplegenomes.RAST.CDS.209 or Carnobacterium_maltaromaticum_S41_bc36__testmultiplegenomes.RAST.CDS.4048 or Carnobacterium_maltaromaticum_S41_bc36__testmultiplegenomes.RAST.CDS.4049 or Carnobacterium_maltaromaticum_S41_bc36__testmultiplegenomes.RAST.CDS.210

11. 5-Nucleotidase (dCMP), EC 3.1.3.5, 3.1.3.89
   dCMP + H2O -> Deoxycytidine + phosphate  (cytosol)
   Genes: (Carnobacterium_maltaromaticum_S41_bc36__testmultiplegenomes.RAST.CDS.4048 or Carnobacterium_maltaromaticum_S41_bc36__testmultiplegenomes.RAST.CDS.209 or Carnobacterium_maltaromaticum_S41_bc36__testmultiplegenomes.RAST.CDS.210 or Carnobacterium_maltaromaticum_S41_bc36__testmultiplegenomes.RAST.CDS.4049) or Carnobacterium_maltaromaticum_S41_bc36__testmultiplegenomes.RAST.CDS.3006

12. Deoxycytidine Deaminase, EC 3.5.4.5
   Deoxycytidine + H2O + H+ -> Deoxyuridine + Ammonium  (cytosol)
   Genes: Carnobacterium_maltaromaticum_S41_bc36__testmultiplegenomes.RAST.CDS.2022 or Carnobacterium_maltaromaticum_S41_bc36__testmultiplegenomes.RAST.CDS.3148

13. 5-Nucleotidase (CMP), EC 3.1.3.5, 3.1.3.91
   CMP + H2O -> Cytidine + phosphate  (cytosol)
   Genes: Carnobacterium_maltaromaticum_S41_bc36__testmultiplegenomes.RAST.CDS.4048 or Carnobacterium_maltaromaticum_S41_bc36__testmultiplegenomes.RAST.CDS.209 or Carnobacterium_maltaromaticum_S41_bc36__testmultiplegenomes.RAST.CDS.4049 or Carnobacterium_maltaromaticum_S41_bc36__testmultiplegenomes.RAST.CDS.210

14. 5-Nucleotidase (dTMP), EC 3.1.3.35, 3.1.3.5, 3.1.3.89
   dTMP + H2O -> phosphate + Thymidine  (cytosol)
   Genes: Carnobacterium_maltaromaticum_S41_bc36__testmultiplegenomes.RAST.CDS.4048 or Carnobacterium_maltaromaticum_S41_bc36__testmultiplegenomes.RAST.CDS.209 or Carnobacterium_maltaromaticum_S41_bc36__testmultiplegenomes.RAST.CDS.4049 or Carnobacterium_maltaromaticum_S41_bc36__testmultiplegenomes.RAST.CDS.210

Subsystem: Pyrimidine catabolism